Stanieria-Cyanosphaera (paromita98/RECONSTRUCTION-OF-GENOME-SCALE-METABOLIC-MODEL): L-ascorbate biosynthesis I (L-galactose pathway)
Organism: Stanieria cyanosphaera
3 reactions and 1 gene.

- GDP-mannose <=> GDP-L-galactose in the cytosol. GDPmannose 3,5-epimerase (EC 5.1.3.18), no gene assigned.
- GDP-mannose <=> GDP-L-gulose in the cytosol. rxn07487 (EC 5.1.3.18), no gene assigned.
- NAD + L-Galactose <=> H+ + NADH + L-Galactono-1,4-lactone in the cytosol. L-galactose:NAD+ 1-oxidoreductase (EC 1.1.1.316), encoded by NC_019748_1_2148106_2146985.